One subsystem of AGORA2 Escherichia coli 179550, a genome-scale metabolic model of Escherichia coli 179550, version 2.01: 12 reactions and 18 genes.

reaction | equation | compartment | EC | gene rule | PMID
Alanine Racemase | L-alanine ⇌ D-alanine | cytosol | 5.1.1.1 | 1116109.3.1668.peg or 1116109.3.4585.peg | -
D-alanine--D-alanine ligase (EC 6.3.2.4) | 2 D-alanine + ATP → ADP + D-Alanyl-D-alanine + H+ + phosphate | cytosol | 6.3.2.4 | - | -
D-Amino acid dehydrogenase | D-alanine + FAD + H2O → FADH2 + Ammonium + Pyruvate | cytosol | 1.4.99.1 | EC179550_RS09045 or WP_001266908.1 | -
N-Acetyl-L-Aspartate Amidohydrolase | N-acetyl-L-aspartate(2-) + H2O → Acetate + L-aspartate | cytosol | 3.5.1.15 | EC179550_RS11915 | -
Argininosuccinate Synthase | L-aspartate + ATP + L-citrulline → AMP + N(omega)-(L-Arginino)succinate + H+ + Diphosphate | cytosol | 6.3.4.5 | 1116109.3.3721_23.peg | -
Argininosuccinate Lyase | N(omega)-(L-Arginino)succinate ⇌ L-arginine + Fumarate | cytosol | 4.3.2.1 | 1116109.3.1630_25.peg or 1116109.3.4500_26.peg | -
Asparagine Synthase (Glutamine-Hydrolysing) | L-aspartate + ATP + L-glutamine + H2O → AMP + L-asparagine + L-glutamate + H+ + Diphosphate | cytosol | 6.3.5.4 | 1116109.3.1015_11.peg | -
L Aspartate ammonia ligase ADP forming | L-aspartate + ATP + Ammonium ⇌ ADP + L-asparagine + H+ + phosphate | cytosol | - | EC179550_RS18740 or WP_001388786.1 | -
L-Asparagine Amidohydrolase / Cyanoamino Acid Metabolism / Nitrogen Metabolism Ec:3.5.1.1 Ec:3.5.1.38 | L-asparagine + H2O → L-aspartate + Ammonium | cytosol | 3.5.1.38 | 1116109.3.2221_16.peg or 1116109.3.3383_15.peg | -
asparagine synthetase | L-aspartate + ATP + Ammonium → AMP + L-asparagine + H+ + Diphosphate | cytosol | 6.3.1.1 | 1116109.3.4284.peg | -
L-aspartase | L-aspartate → Fumarate + Ammonium | cytosol | 4.3.1.1 | WP_000069437.1 or EC179550_RS24685 | -
Aspartate Transaminase | 2-Oxoglutarate + L-aspartate ⇌ L-glutamate + Oxaloacetate | cytosol | 2.6.1.1 | 1116109.3.1309.peg or 1116109.3.4894.peg | -

Genes: 1116109.3.1668.peg, 1116109.3.4585.peg, 1116109.3.1630_25.peg, 1116109.3.4500_26.peg, 1116109.3.3721_23.peg, 1116109.3.1015_11.peg, 1116109.3.4284.peg, EC179550_RS18740, WP_001388786.1, WP_000069437.1, EC179550_RS24685, 1116109.3.1309.peg, 1116109.3.4894.peg, EC179550_RS09045, WP_001266908.1, EC179550_RS11915, 1116109.3.2221_16.peg, 1116109.3.3383_15.peg

Subsystem: Alanine and aspartate metabolism